# Novobiocin biosynthesis - Saccharolobus solfataricus SARC-B
KEGG pathway ssol00401
Organism: Saccharolobus solfataricus SARC-B (Prokaryotes > Archaea > Thermoproteota > Saccharolobus)
Derived from the reference map by orthology, which does not show that the pathway is active here.
Class: Metabolism > Biosynthesis of other secondary metabolites

## Reactions
- L-Tyrosine <=> 3-(4-Hydroxyphenyl)pyruvate. L-Tyrosine + 2-Oxoglutarate <=> 3-(4-Hydroxyphenyl)pyruvate + L-Glutamate (R00734, EC 2.6.1.1, 2.6.1.9). Catalysed by aspartate aminotransferase: SULB_1909; histidinol-phosphate aminotransferase: SULB_1472, hisC (SULB_1685).
- Prephenate => 3-(4-Hydroxyphenyl)pyruvate. Prephenate + NAD+ <=> 3-(4-Hydroxyphenyl)pyruvate + CO2 + NADH + H+ (R01728, EC 1.3.1.12). Catalysed by chorismate mutase / prephenate dehydrogenase: SULB_1322.
